bin_48 (msysbio/microbetag): Fatty acid activation
Organism: an organism or community that the file does not name
7 reactions and 1 gene.
The model file names no subsystems; reactions are grouped by the subsystem or pathway that their identifiers have in BiGG, VMH, KEGG or MetaCyc, so a group may be only a fragment of its pathway.

1. Fatty acid  CoA ligase  hexadecanoate (FACOAL160), EC 6.2.1.3
   ATP + CoA + Hexadecanoate (n-C16:0) => AMP + Palmitoyl-CoA (n-C16:0CoA) + Diphosphate  (cytosol)
   Genes: SCN18_26_2_15_R4_B_scaffold_14_202898_204664__
   Rhea 30751, 30752; KEGG R01280; MetaNetX MNXR99153

2. Fatty acid  CoA ligase  hexadecenoate (FACOAL161)
   ATP + CoA + Hexadecenoate (n-C16:1) => AMP + Hexadecenoyl-CoA (n-C16:1CoA) + Diphosphate  (cytosol)
   Genes: SCN18_26_2_15_R4_B_scaffold_14_202898_204664__
   MetaNetX MNXR99156

3. Fatty acid  CoA ligase  octadecanoate (FACOAL180), EC 6.2.1.3
   ATP + CoA + Octadecanoate (n-C18:0) => AMP + Diphosphate + Stearoyl-CoA (n-C18:0CoA)  (cytosol)
   Genes: SCN18_26_2_15_R4_B_scaffold_14_202898_204664__
   Rhea 33615, 33616; MetaNetX MNXR99164

4. Fatty acid  CoA ligase  octadecenoate (FACOAL181)
   ATP + CoA + Octadecenoate (n-C18:1) => AMP + Octadecenoyl-CoA (n-C18:1CoA) + Diphosphate  (cytosol)
   Genes: SCN18_26_2_15_R4_B_scaffold_14_202898_204664__
   MetaNetX MNXR99168

5. Fatty-acid--CoA ligase (FACOAL1812)
   ATP + CoA + Vaccenic acid => AMP + Diphosphate + Vaccenyl coenzyme A  (cytosol)
   Genes: SCN18_26_2_15_R4_B_scaffold_14_202898_204664__
   MetaNetX MNXR99170

6. Linoleic acid:CoA ligase (AMP-forming) (FACOAL1821), EC 6.2.1.3
   ATP + CoA + Linoleic acid (all cis C18:2) n-6 => AMP + Linoleic coenzyme A + Diphosphate  (cytosol)
   Genes: SCN18_26_2_15_R4_B_scaffold_14_202898_204664__
   Rhea 33651, 33652; MetaNetX MNXR99175

7. Fatty-acid--CoA ligase (octanoate) (FACOAL80), EC 6.2.1.3
   ATP + CoA + Octanoate (n-C8:0) => AMP + Octanoyl-CoA (n-C8:0CoA) + Diphosphate  (cytosol)
   Genes: SCN18_26_2_15_R4_B_scaffold_14_202898_204664__
   Rhea 33631, 33632; MetaNetX MNXR99205